One subsystem of Diaphorobacter-nitroreducens (paromita98/RECONSTRUCTION-OF-GENOME-SCALE-METABOLIC-MODEL), a genome-scale metabolic model of Diaphorobacter nitroreducens: 12 reactions and 2 genes.

- O2 + L-Tryptophan -> N-Formylkynurenine in the cytosol. L-tryptophan:oxygen 2,3-oxidoreductase (decyclizing) (EC 1.13.11.11, 1.13.11.52), encoded by NZ_CP016278_1_345410_344592.
- H2O + N-Formylkynurenine <-> H+ + Formate + L-Kynurenine in the cytosol. N-Formyl-L-kynurenine amidohydrolase (EC 3.5.1.9), encoded by NZ_CP016278_1_347479_346868.
- H2O + Formylanthranilate <-> H+ + Formate + Anthranilate in the cytosol. N-Formylanthranilate amidohydrolase (EC 3.5.1.9), encoded by NZ_CP016278_1_347479_346868.
- H2O + 5-Hydroxy-N-formylkynurenine <-> H+ + Formate + 5-Hydroxykynurenine in the cytosol. Aryl-formylamine amidohydrolase (EC 3.5.1.9), encoded by NZ_CP016278_1_347479_346868.
- H2O + L-Kynurenine -> H+ + L-Alanine + Anthranilate in the cytosol. L-Kynurenine hydrolase (EC 3.7.1.3), no gene assigned.
- H2O + N-Formylkynurenine -> H+ + L-Alanine + Formylanthranilate in the cytosol. Formylkynurenine hydrolase (EC 3.7.1.3), no gene assigned.
- H2O + 3-Hydroxy-L-kynurenine -> H+ + L-Alanine + 3-Hydroxyanthranilate in the cytosol. 3-Hydroxy-L-kynurenine hydrolase (EC 3.7.1.3), no gene assigned.
- O2 + 5-Hydroxy-L-tryptophan -> 5-Hydroxy-N-formylkynurenine in the cytosol. 5-hydroxy-L-tryptophan:oxygen 2,3-dioxygenase (indole-decyclizing) (EC 1.13.11.11, 1.13.11.52), encoded by NZ_CP016278_1_345410_344592.
- O2 + Serotonin -> Formyl-5-hydroxykynurenamine in the cytosol. 5-hydroxytryptamine:oxygen 2,3-dioxygenase (indole-decyclizing) (EC 1.13.11.11, 1.13.11.52), encoded by NZ_CP016278_1_345410_344592.
- O2 + Melatonin -> Formyl-N-acetyl-5-methoxykynurenamine in the cytosol. melatonin:oxygen 2,3-dioxygenase (indole-decyclizing) (EC 1.13.11.11, 1.13.11.52), encoded by NZ_CP016278_1_345410_344592.
- O2 + D-Tryptophan -> N-Formyl-D-kynurenine in the cytosol. D-tryptophan:oxygen 2,3-oxidoreductase (decyclizing) (EC 1.13.11.11, 1.13.11.52), encoded by NZ_CP016278_1_345410_344592.
- H2O + 3-Hydroxykynurenine -> H+ + L-Alanine + 3-Hydroxyanthranilate in the cytosol. Kynureninase (EC 3.7.1.3), no gene assigned.

Genes: NZ_CP016278_1_345410_344592, NZ_CP016278_1_347479_346868

Subsystem: 3-hydroxy-4-methyl-anthranilate biosynthesis II